model_modified (SysBioChalmers/EnzymeConstrained_humanModels): Fatty acid desaturation (even-chain)
Organism: Homo sapiens
12 reactions and 5 genes.

1. Stearoyl Coenzyme A 9-Desaturase (HMR_2281), EC 1.14.19.1
   H+ + myristoyl-CoA + NADPH + O2 -> (9E)-tetradecenoyl-CoA + 2 H2O + NADP+  (cytosol)
   Genes: SCD or SCD5

2. Stearoyl Coenzyme A 9-Desaturase (HMR_2282), EC 1.14.19.1
   H+ + myristoyl-CoA + NADPH + O2 -> (7Z)-tetradecenoyl-CoA + 2 H2O + NADP+  (cytosol)
   Genes: SCD or SCD5

3. Stearoyl Coenzyme A 9-Desaturase (HMR_2284), EC 1.14.19.1
   H+ + myristoyl-CoA + NADPH + O2 -> 5-tetradecenoyl-CoA + 2 H2O + NADP+  (cytosol)
   Genes: SCD or SCD5

4. HMR_2286, EC 1.14.19.1
   H+ + NADPH + O2 + palmitoyl-CoA -> 2 H2O + NADP+ + palmitoleoyl-CoA  (cytosol)
   Genes: SCD or SCD5

5. Stearoyl Coenzyme A 9-Desaturase (HMR_2287), EC 1.14.19.1
   H+ + NADPH + O2 + palmitoyl-CoA -> 7-hexadecenoyl-CoA + 2 H2O + NADP+  (cytosol)
   Genes: SCD or SCD5

6. Stearoyl Coenzyme A 9-Desaturase (HMR_2292), EC 1.14.19.1
   H+ + NADPH + O2 + stearoyl-CoA -> (13Z)-octadecenoyl-CoA + 2 H2O + NADP+  (cytosol)
   Genes: SCD or SCD5

7. Stearoyl Coenzyme A 9-Desaturase (HMR_2293), EC 1.14.19.1
   H+ + NADPH + O2 + stearoyl-CoA -> cis-vaccenoyl-CoA + 2 H2O + NADP+  (cytosol)
   Genes: SCD or SCD5

8. HMR_2294, EC 1.14.19.1
   H+ + NADPH + O2 + stearoyl-CoA -> 2 H2O + NADP+ + oleoyl-CoA  (cytosol)
   Genes: SCD or SCD5

9. HMR 2359 (HMR_2359), EC 1.14.19.-
   H+ + NADPH + O2 + oleoyl-CoA -> (6Z,9Z)-octadecadienoyl-CoA + 2 H2O + NADP+  (cytosol)
   Genes: FADS2 or FADS1 or FADS3

10. Stearoyl Coenzyme A 9-Desaturase (HMR_2295), EC 1.14.19.1
   H+ + NADPH + O2 + stearoyl-CoA -> (9E)-octadecenoyl-CoA + 2 H2O + NADP+  (cytosol)
   Genes: SCD or SCD5

11. Stearoyl Coenzyme A 9-Desaturase (HMR_2296), EC 1.14.19.1
   H+ + NADPH + O2 + stearoyl-CoA -> (7Z)-octadecenoyl-CoA + 2 H2O + NADP+  (cytosol)
   Genes: SCD or SCD5

12. HMR 2365 (HMR_2365), EC 1.14.19.-
   (8Z,11Z)-eicosadienoyl-CoA + H+ + NADPH + O2 -> (5Z,8Z,11Z)-eicosatrienoyl-CoA + 2 H2O + NADP+  (cytosol)
   Genes: FADS2 or FADS1 or FADS3

Genes: SCD, SCD5, FADS2, FADS1, FADS3